A KEGG organism pathway
Organism: Zalophus californianus (California sea lion) (Eukaryotes > Animals > Mammals > Carnivora) (part 4 of 15)
Projected from a reference pathway through KEGG orthologs, so not all of it need apply to this organism.

Reaction sequence 26 (genes listed for only part of it)
7. 5-Methoxy-2-methyl-3-(all-trans-polyprenyl)benzene-1,4-diol => 2-Polyprenyl-3-methyl-6-methoxy-1,4-benzoquinone. Reaction R13456. No gene is listed for this step.
8. 2-Polyprenyl-3-methyl-6-methoxy-1,4-benzoquinone <=> 2-Polyprenyl-3-methyl-5-hydroxy-6-methoxy-1,4-benzoquinone. 2-Polyprenyl-3-methyl-6-methoxy-1,4-benzoquinone + NADH + Oxygen <=> 2-Polyprenyl-3-methyl-5-hydroxy-6-methoxy-1,4-benzoquinone + NAD+ + H2O (R13408, EC 1.14.13.253). Catalysed by 3-demethoxyubiquinone 3-hydroxylase (NADH): 113925306, COQ7 (113932807).
9. 2-Polyprenyl-3-methyl-5-hydroxy-6-methoxy-1,4-benzoquinone <=> Ubiquinone. 2-Polyprenyl-3-methyl-5-hydroxy-6-methoxy-1,4-benzoquinone + S-Adenosyl-L-methionine <=> Ubiquinone + S-Adenosyl-L-homocysteine (R08781, EC 2.1.1.64). Catalysed by polyprenyldihydroxybenzoate methyltransferase / 3-demethylubiquinol 3-O-methyltransferase: COQ3.

Reaction sequence 27
1. D-Glucose 1-phosphate <=> UDP-glucose. UTP + D-Glucose 1-phosphate <=> Diphosphate + UDP-glucose (R00289, EC 2.7.7.9). Catalysed by UTP--glucose-1-phosphate uridylyltransferase: UGP2 (113937825).
2. UDP-glucose <=> UDP-glucuronate. Reaction R00286 (UGDH), as in step 1 of reaction sequence 19.
3. UDP-glucuronate <=> beta-D-Glucuronoside. Reaction R01383 (113919635, 113920854, UGT2B4, 113925968), as in step 2 of reaction sequence 19.
4. beta-D-Glucuronoside <=> D-Glucuronate. Reaction R01478 (GUSB, KL), as in step 3 of reaction sequence 19.
5. D-Glucuronate <=> L-Gulonate. Reaction R01481 (AKR1A1), as in step 4 of reaction sequence 19.
6. L-Gulonate <=> L-Gulono-1,4-lactone. L-Gulono-1,4-lactone + H2O <=> L-Gulonate (R02933, EC 3.1.1.17). Catalysed by gluconolactonase: 113925406, RGN (113930211).
7. L-Gulono-1,4-lactone => Ascorbate. L-Gulono-1,4-lactone + Oxygen <=> L-xylo-Hexulonolactone + Hydrogen peroxide (R03184, EC 1.1.3.8). Catalysed by L-gulonolactone oxidase: 113924112, 113929666. Then: Ascorbate <=> L-xylo-Hexulonolactone (R00647). Non-enzymatic. Alternatively: L-Gulono-1,4-lactone + Oxygen <=> Ascorbate + Hydrogen peroxide (R10053, EC 1.1.3.8). Catalysed by L-gulonolactone oxidase: 113924112, 113929666.

Reaction sequence 28
1. L-Tryptophan <=> L-Formylkynurenine. Reaction R00678 (TDO2, IDO2, IDO1), as in step 1 of reaction sequence 24.
2. L-Formylkynurenine <=> L-Kynurenine. Reaction R01959 (AFMID), as in step 2 of reaction sequence 24.
3. L-Kynurenine <=> 3-Hydroxy-L-kynurenine. Reaction R01960 (KMO), as in step 3 of reaction sequence 24.
4. 3-Hydroxy-L-kynurenine <=> 3-Hydroxyanthranilate. Reaction R02668 (KYNU), as in step 4 of reaction sequence 24.
5. 3-Hydroxyanthranilate <=> 2-Amino-3-carboxymuconate semialdehyde. Reaction R02665 (HAAO), as in step 5 of reaction sequence 24.
6. 2-Amino-3-carboxymuconate semialdehyde <=> 2-Aminomuconate semialdehyde. 2-Amino-3-carboxymuconate semialdehyde <=> 2-Aminomuconate semialdehyde + CO2 (R04323, EC 4.1.1.45). Catalysed by aminocarboxymuconate-semialdehyde decarboxylase: ACMSD (113919530).
7. 2-Aminomuconate semialdehyde <=> 2-Aminomuconate. 2-Aminomuconate semialdehyde + NAD+ + H2O <=> 2-Aminomuconate + H+ + NADH (R03889, EC 1.2.1.32). Catalysed by aminomuconate-semialdehyde dehydrogenase: ALDH8A1 (113927128).

Reaction sequence 29
1. Acetyl-CoA <=> Acetoacetyl-CoA. Reaction R00238 (ACAT1, ACAT2, ACAA2, 113910313, HADHB, ACAA1), as in step 28 of reaction sequence 2.
2. Acetoacetyl-CoA + Acetyl-CoA <=> (S)-3-Hydroxy-3-methylglutaryl-CoA. (S)-3-Hydroxy-3-methylglutaryl-CoA + CoA <=> Acetyl-CoA + H2O + Acetoacetyl-CoA (R01978, EC 2.3.3.10). Catalysed by hydroxymethylglutaryl-CoA synthase: HMGCS2 (113914143), HMGCS1 (113929065).
3. (S)-3-Hydroxy-3-methylglutaryl-CoA <=> (R)-Mevalonate. (R)-Mevalonate + CoA + 2 NADP+ <=> (S)-3-Hydroxy-3-methylglutaryl-CoA + 2 NADPH + 2 H+ (R02082, EC 1.1.1.34). Catalysed by hydroxymethylglutaryl-CoA reductase (NADPH): HMGCR (113928970).
4. (R)-Mevalonate <=> (R)-5-Phosphomevalonate. ATP + (R)-Mevalonate <=> ADP + (R)-5-Phosphomevalonate (R02245, EC 2.7.1.36). Catalysed by mevalonate kinase: MVK (113912888).
5. (R)-5-Phosphomevalonate <=> (R)-5-Diphosphomevalonate. ATP + (R)-5-Phosphomevalonate <=> ADP + (R)-5-Diphosphomevalonate (R03245, EC 2.7.4.2). Catalysed by phosphomevalonate kinase: PMVK (113933585).
6. (R)-5-Diphosphomevalonate <=> Isopentenyl diphosphate. ATP + (R)-5-Diphosphomevalonate <=> ADP + Orthophosphate + Isopentenyl diphosphate + CO2 (R01121, EC 4.1.1.33). Catalysed by diphosphomevalonate decarboxylase: MVD (113936698).
7. Isopentenyl diphosphate <=> Dimethylallyl diphosphate (R01123, EC 5.3.3.2). Catalysed by isopentenyl-diphosphate Delta-isomerase: IDI1 (113922581).

Reaction sequence 30
1. Cholesterol <=> 20alpha-Hydroxycholesterol. Cholesterol + Oxygen + 2 H+ + 2 Reduced adrenal ferredoxin <=> 20alpha-Hydroxycholesterol + H2O + 2 Oxidized adrenal ferredoxin (R01454, EC 1.14.15.6). Catalysed by cholesterol monooxygenase (side-chain-cleaving): 113909555.
2. 20alpha-Hydroxycholesterol <=> 20alpha,22beta-Dihydroxycholesterol. 20alpha-Hydroxycholesterol + Oxygen + 2 Reduced adrenal ferredoxin + 2 H+ <=> 20alpha,22beta-Dihydroxycholesterol + H2O + 2 Oxidized adrenal ferredoxin (R04854, EC 1.14.15.6). Catalysed by cholesterol monooxygenase (side-chain-cleaving): 113909555.
3. From the substrate of step 1: Cholesterol <=> 22(R)-Hydroxycholesterol. Cholesterol + Oxygen + 2 Reduced adrenal ferredoxin + 2 H+ <=> 22(R)-Hydroxycholesterol + H2O + 2 Oxidized adrenal ferredoxin (R02723, EC 1.14.15.6). Catalysed by cholesterol monooxygenase (side-chain-cleaving): 113909555.
4. 22(R)-Hydroxycholesterol <=> 20alpha,22beta-Dihydroxycholesterol. 22(R)-Hydroxycholesterol + Oxygen + 2 Reduced adrenal ferredoxin + 2 H+ <=> 20alpha,22beta-Dihydroxycholesterol + H2O + 2 Oxidized adrenal ferredoxin (R04855, EC 1.14.15.6). Catalysed by cholesterol monooxygenase (side-chain-cleaving): 113909555.
5. 20alpha,22beta-Dihydroxycholesterol <=> Pregnenolone. 20alpha,22beta-Dihydroxycholesterol + Oxygen + 2 Reduced adrenal ferredoxin + 2 H+ <=> 4-Methylpentanal + Pregnenolone + 2 H2O + 2 Oxidized adrenal ferredoxin (R03933, EC 1.14.15.6). Catalysed by cholesterol monooxygenase (side-chain-cleaving): 113909555.
6. Pregnenolone <=> Progesterone. Pregnenolone + NAD+ <=> Progesterone + NADH + H+ (R02216, EC 1.1.1.145, 5.3.3.1). Catalysed by 3beta-hydroxy-Delta5-steroid dehydrogenase / steroid Delta-isomerase: HSD3B2.

Reaction sequence 31
1. Pregnenolone <=> 17alpha-Hydroxypregnenolone. Reaction R03783 (113923407), as in step 1 of reaction sequence 25.
2. 17alpha-Hydroxypregnenolone <=> Dehydroepiandrosterone. 17alpha-Hydroxypregnenolone + [Reduced NADPH---hemoprotein reductase] + Oxygen <=> Dehydroepiandrosterone + Acetate + [Oxidized NADPH---hemoprotein reductase] + H2O (R08517, EC 1.14.14.32). Catalysed by steroid 17alpha-monooxygenase / 17alpha-hydroxyprogesterone deacetylase: 113923407.
3. Dehydroepiandrosterone <=> Androstenedione. Dehydroepiandrosterone + NAD+ <=> Androstenedione + NADH + H+ (R01837, EC 1.1.1.145, 5.3.3.1). Catalysed by 3beta-hydroxy-Delta5-steroid dehydrogenase / steroid Delta-isomerase: HSD3B2.
4. Androstenedione <=> 19-Hydroxyandrost-4-ene-3,17-dione. Androstenedione + [Reduced NADPH---hemoprotein reductase] + Oxygen <=> 19-Hydroxyandrost-4-ene-3,17-dione + [Oxidized NADPH---hemoprotein reductase] + H2O (R01840, EC 1.14.14.14). Catalysed by aromatase: 113910201.
5. 19-Hydroxyandrost-4-ene-3,17-dione <=> 19-Oxoandrost-4-ene-3,17-dione. 19-Hydroxyandrost-4-ene-3,17-dione + [Reduced NADPH---hemoprotein reductase] + Oxygen <=> 19-Oxoandrost-4-ene-3,17-dione + [Oxidized NADPH---hemoprotein reductase] + 2 H2O (R04759, EC 1.14.14.14). Catalysed by aromatase: 113910201.
6. 19-Oxoandrost-4-ene-3,17-dione <=> Estrone. 19-Oxoandrost-4-ene-3,17-dione + Oxygen + [Reduced NADPH---hemoprotein reductase] <=> Estrone + Formate + [Oxidized NADPH---hemoprotein reductase] + H2O (R02351, EC 1.14.14.14). Catalysed by aromatase: 113910201.

Reaction sequence 32
1. Uracil <=> 5,6-Dihydrouracil. 5,6-Dihydrouracil + NADP+ <=> Uracil + NADPH + H+ (R00978, EC 1.3.1.2). Catalysed by dihydropyrimidine dehydrogenase (NADP+): DPYD (113935827).
2. 5,6-Dihydrouracil <=> 3-Ureidopropionate. 5,6-Dihydrouracil + H2O <=> 3-Ureidopropionate (R02269, EC 3.5.2.2). Catalysed by dihydropyrimidinase: DPYS (113933965).
3. 3-Ureidopropionate <=> beta-Alanine. 3-Ureidopropionate + H2O <=> beta-Alanine + CO2 + Ammonia (R00905, EC 3.5.1.6). Catalysed by beta-ureidopropionase: UPB1 (113912770), 113937664.
4. New starting compound: Thymine <=> (R)-5,6-Dihydrothymine. (R)-5,6-Dihydrothymine + NADP+ <=> Thymine + NADPH + H+ (R01415, EC 1.3.1.2). Catalysed by dihydropyrimidine dehydrogenase (NADP+): DPYD.
5. (R)-5,6-Dihydrothymine <=> (R)-3-Ureidoisobutyrate. (R)-5,6-Dihydrothymine + H2O <=> (R)-3-Ureidoisobutyrate (R03055, EC 3.5.2.2). Catalysed by dihydropyrimidinase: DPYS.
6. (R)-3-Ureidoisobutyrate <=> (R)-3-Amino-2-methylpropanoate. (R)-3-Ureidoisobutyrate + H2O <=> (R)-3-Amino-2-methylpropanoate + CO2 + Ammonia (R04666, EC 3.5.1.6). Catalysed by beta-ureidopropionase: UPB1, 113937664.

Reaction sequence 33
1. [Protein]-L-serine + UDP-N-acetyl-D-galactosamine <=> Tn antigen. UDP-N-acetyl-D-galactosamine + [Protein]-L-serine <=> UDP + Tn antigen (R05907, EC 2.4.1.41). Catalysed by polypeptide N-acetylgalactosaminyltransferase: GALNT16 (113909551), GALNTL5 (113911512), GALNT11 (113911850), GALNT1 (113912455), GALNT9 (113913000), GALNT18 (113914879), GALNT15 (113918457), GALNT5 (113920543), GALNT3 (113920609), GALNT13 (113920646), GALNT6 (113921655), 113921996, GALNT8 (113922262), GALNT2 (113923366), GALNT7 (113924859), GALNTL6 (113925704), GALNT10 (113929079), GALNT17 (113933503), GALNT12 (113934146), GALNT14 (113937575).
2. Tn antigen <=> Thomsen-Friedenreich antigen. UDP-D-galactose + Tn antigen <=> UDP + Thomsen-Friedenreich antigen (R05908, EC 2.4.1.122). Catalysed by glycoprotein-N-acetylgalactosamine 3-beta-galactosyltransferase: C1GALT1 (113911153); C1GALT1-specific chaperone 1: C1GALT1C1 (113930707), C1GALT1C1L (113937432).
3. Thomsen-Friedenreich antigen <=> (Gal)1 (GalNAc)1 (GlcNAc)1 (Ser/Thr)1. UDP-N-acetyl-D-glucosamine + Thomsen-Friedenreich antigen <=> UDP + G00025 (R05912, EC 2.4.1.102). Catalysed by beta-1,3-galactosyl-O-glycosyl-glycoprotein beta-1,6-N-acetylglucosaminyltransferase: GCNT1 (113935061); N-acetylglucosaminyltransferase 3, mucin type: GCNT3 (113908803); beta-1,6-N-acetylglucosaminyltransferase 4: GCNT4 (113929754).
4. From the product of step 1: Tn antigen <=> (GalNAc)1 (GlcNAc)1 (Ser/Thr)1. UDP-N-acetyl-D-glucosamine + Tn antigen <=> UDP + G00028 (R05909, EC 2.4.1.147). Catalysed by acetylgalactosaminyl-O-glycosyl-glycoprotein beta-1,3-N-acetylglucosaminyltransferase: B3GNT6 (113915359).
5. (GalNAc)1 (GlcNAc)1 (Ser/Thr)1 <=> (GalNAc)1 (GlcNAc)2 (Ser/Thr)1. UDP-N-acetyl-D-glucosamine + G00028 <=> UDP + G00029 (R05915, EC 2.4.1.148). Catalysed by N-acetylglucosaminyltransferase 3, mucin type: GCNT3.
6. From the product of step 1: Tn antigen <=> (GalNAc)1 (GlcNAc)1 (Ser/Thr)1. UDP-N-acetyl-D-glucosamine + Tn antigen <=> UDP + G00031 (R05910, EC 2.4.1.102). Catalysed by beta-1,3-galactosyl-O-glycosyl-glycoprotein beta-1,6-N-acetylglucosaminyltransferase: GCNT1.

Reaction sequence 34
1. L-Tyrosine <=> 3-(4-Hydroxyphenyl)pyruvate. L-Tyrosine + 2-Oxoglutarate <=> 3-(4-Hydroxyphenyl)pyruvate + L-Glutamate (R00734, EC 2.6.1.1, 2.6.1.5). Catalysed by tyrosine aminotransferase: TAT; aspartate aminotransferase, cytoplasmic: GOT1 (113923638), GOT1L1 (113925179); aspartate aminotransferase, mitochondrial: GOT2 (113936390). Alternatively: L-Tyrosine + H2O + Oxygen <=> 3-(4-Hydroxyphenyl)pyruvate + Ammonia + Hydrogen peroxide (R00729, EC 1.4.3.2). Catalysed by L-amino-acid oxidase: 113914518, IL4I1 (113935944).
2. 3-(4-Hydroxyphenyl)pyruvate <=> Homogentisate. 3-(4-Hydroxyphenyl)pyruvate + Oxygen <=> Homogentisate + CO2 (R02521, EC 1.13.11.27). Catalysed by 4-hydroxyphenylpyruvate dioxygenase: HPD (113912751).
3. Homogentisate <=> 4-Maleylacetoacetate. Homogentisate + Oxygen <=> 4-Maleylacetoacetate (R02519, EC 1.13.11.5). Catalysed by homogentisate 1,2-dioxygenase: HGD (113917768).
4. 4-Maleylacetoacetate <=> 4-Fumarylacetoacetate (R03181, EC 5.2.1.2). Catalysed by maleylacetoacetate isomerase: GSTZ1 (113909063).
5. 4-Fumarylacetoacetate <=> Acetoacetate + Fumarate. Acetoacetate + Fumarate <=> 4-Fumarylacetoacetate + H2O (R01364, EC 3.7.1.2). Catalysed by fumarylacetoacetase: FAH (113909681).

Reaction sequence 35
1. GTP <=> Formamidopyrimidine nucleoside triphosphate. GTP + H2O <=> Formamidopyrimidine nucleoside triphosphate (R00428, EC 3.5.4.16). Catalysed by GTP cyclohydrolase IA: GCH1 (113909501).
2. Formamidopyrimidine nucleoside triphosphate <=> 2,5-Diaminopyrimidine nucleoside triphosphate. Formamidopyrimidine nucleoside triphosphate + H2O <=> 2,5-Diaminopyrimidine nucleoside triphosphate + Formate (R05046, EC 3.5.4.16). Catalysed by GTP cyclohydrolase IA: GCH1.
3. 2,5-Diaminopyrimidine nucleoside triphosphate <=> 2,5-Diamino-6-(5'-triphosphoryl-3',4'-trihydroxy-2'-oxopentyl)-amino-4-oxopyrimidine (R05048, EC 3.5.4.16). Catalysed by GTP cyclohydrolase IA: GCH1.
4. 2,5-Diamino-6-(5'-triphosphoryl-3',4'-trihydroxy-2'-oxopentyl)-amino-4-oxopyrimidine <=> 7,8-Dihydroneopterin 3'-triphosphate. 7,8-Dihydroneopterin 3'-triphosphate + H2O <=> 2,5-Diamino-6-(5'-triphosphoryl-3',4'-trihydroxy-2'-oxopentyl)-amino-4-oxopyrimidine (R04639, EC 3.5.4.16). Catalysed by GTP cyclohydrolase IA: GCH1.
5. 7,8-Dihydroneopterin 3'-triphosphate <=> 6-Pyruvoyltetrahydropterin. 7,8-Dihydroneopterin 3'-triphosphate <=> 6-Pyruvoyltetrahydropterin + Triphosphate (R04286, EC 4.2.3.12). Catalysed by 6-pyruvoyltetrahydropterin/6-carboxytetrahydropterin synthase: PTS (113915515), 113927632.
6. 6-Pyruvoyltetrahydropterin <=> Tetrahydrobiopterin. Tetrahydrobiopterin + 2 NADP+ <=> 6-Pyruvoyltetrahydropterin + 2 NADPH + 2 H+ (R08208, EC 1.1.1.153). Catalysed by sepiapterin reductase: SPR (113938709).

Reaction sequence 36
1. UDP <=> dUDP. Reaction R02018 (RRM1, 113914894, RRM2B, RRM2, 113938410), as in step 7 of reaction sequence 18.
2. dUDP <=> dUTP. Reaction R02331 (NME6, NME7, NME4, NME3, 113937418, 113939761, NME1, AK9), as in step 8 of reaction sequence 18.
3. dUTP <=> dUMP. dUTP + H2O <=> dUMP + Diphosphate (R02100, EC 3.6.1.23). Catalysed by dUTP diphosphatase: DUT (113909151), 113920551, 113931021, 118357302.
4. dUMP <=> dTMP. dUMP + 5,10-Methylenetetrahydrofolate <=> Dihydrofolate + dTMP (R02101, EC 2.1.1.45). Catalysed by thymidylate synthase: TYMS (113912637).
5. dTMP <=> dTDP. ATP + dTMP <=> ADP + dTDP (R02094, EC 2.7.4.9). Catalysed by dTMP kinase: DTYMK (113920843).
6. dTDP <=> dTTP. ATP + dTDP <=> ADP + dTTP (R02093, EC 2.7.4.6). Catalysed by nucleoside-diphosphate kinase: NME6, NME7, NME4, NME3, 113937418, 113939761, NME1; adenylate/nucleoside-diphosphate kinase: AK9.

Reaction sequence 37
1. Pregnenolone <=> 17alpha-Hydroxypregnenolone. Reaction R03783 (113923407), as in step 1 of reaction sequence 25.
2. 17alpha-Hydroxypregnenolone <=> Dehydroepiandrosterone. Reaction R08517 (113923407), as in step 2 of reaction sequence 31.
3. Dehydroepiandrosterone <=> Androstenedione. Reaction R01837 (HSD3B2), as in step 3 of reaction sequence 31.
4. Androstenedione <=> Testosterone. Testosterone + NAD+ <=> Androstenedione + NADH + H+ (R01836, EC 1.1.1.239, 1.1.1.51). Catalysed by aldo-keto reductase family 1 member C3: 113921662; 17beta-estradiol 17-dehydrogenase / 3alpha(17beta)-hydroxysteroid dehydrogenase (NAD+): HSD17B2 (113936101); 17beta-estradiol 17-dehydrogenase / all-trans-retinol dehydrogenase (NAD+) / 3alpha(17beta)-hydroxysteroid dehydrogenase (NAD+): HSD17B6; 17beta-estradiol 17-dehydrogenase / 3alpha(17beta)-hydroxysteroid dehydrogenase (NAD+) / 3-oxoacyl-[acyl-carrier protein] reductase alpha subunit: HSD17B8 (113926431). Alternatively: Testosterone + NADP+ <=> Androstenedione + NADPH + H+ (R01838, EC 1.1.1.51, 1.1.1.64). Catalysed by aldo-keto reductase family 1 member C3: 113921662; testosterone 17beta-dehydrogenase (NADP+): HSD17B3.
5. Testosterone <=> Dihydrotestosterone. Dihydrotestosterone + NADP+ <=> Testosterone + NADPH + H+ (R02497, EC 1.3.1.22). Catalysed by 3-oxo-5-alpha-steroid 4-dehydrogenase 1: SRD5A1; 3-oxo-5-alpha-steroid 4-dehydrogenase 2: SRD5A2 (113938214); 3-oxo-5-alpha-steroid 4-dehydrogenase 3 / polyprenol reductase: SRD5A3 (113925732).

Reaction sequence 38
1. Progesterone <=> 17alpha-Hydroxyprogesterone. Progesterone + [Reduced NADPH---hemoprotein reductase] + Oxygen <=> 17alpha-Hydroxyprogesterone + [Oxidized NADPH---hemoprotein reductase] + H2O (R02211, EC 1.14.14.19). Catalysed by steroid 17alpha-monooxygenase / 17alpha-hydroxyprogesterone deacetylase: 113923407.
2. 17alpha-Hydroxyprogesterone <=> 11-Deoxycortisol. 17alpha-Hydroxyprogesterone + [Reduced NADPH---hemoprotein reductase] + Oxygen <=> 11-Deoxycortisol + [Oxidized NADPH---hemoprotein reductase] + H2O (R03326, EC 1.14.14.16). Catalysed by steroid 21-monooxygenase: 113926301.
3. 11-Deoxycortisol <=> Cortisol. 11-Deoxycortisol + 2 Reduced ferredoxin + Oxygen + 2 H+ <=> Cortisol + 2 Oxidized ferredoxin + H2O (R02843, EC 1.14.15.4). Catalysed by steroid 11beta-monooxygenase: 113911085, 118356903.
4. Cortisol <=> Cortisone. Cortisol + NAD+ <=> Cortisone + NADH + H+ (R02834, EC 1.1.1.-). Catalysed by corticosteroid 11-beta-dehydrogenase isozyme 2: HSD11B2 (113935327). Alternatively: Cortisol + NADP+ <=> Cortisone + NADPH + H+ (R02836, EC 1.1.1.146). Catalysed by corticosteroid 11-beta-dehydrogenase isozyme 1: HSD11B1L (113918784), HSD11B1 (113933565).

Reaction sequence 39
1. Ammonia <=> Carbamoyl phosphate. 2 ATP + Ammonia + CO2 + H2O <=> 2 ADP + Orthophosphate + Carbamoyl phosphate (R00149, EC 6.3.4.16). Catalysed by carbamoyl-phosphate synthase (ammonia): CPS1 (113920213).
2. Carbamoyl phosphate + L-Ornithine <=> L-Citrulline. Carbamoyl phosphate + L-Ornithine <=> Orthophosphate + L-Citrulline (R01398, EC 2.1.3.3). Catalysed by ornithine carbamoyltransferase: OTC (113930838).
3. L-Citrulline + L-Aspartate <=> N-(L-Arginino)succinate. ATP + L-Citrulline + L-Aspartate <=> AMP + Diphosphate + N-(L-Arginino)succinate (R01954, EC 6.3.4.5). Catalysed by argininosuccinate synthase: ASS1 (113934389).
4. N-(L-Arginino)succinate <=> L-Arginine + Fumarate. N-(L-Arginino)succinate <=> Fumarate + L-Arginine (R01086, EC 4.3.2.1). Catalysed by argininosuccinate lyase: ASL (113932098).
5. L-Arginine <=> L-Ornithine + Urea. L-Arginine + H2O <=> L-Ornithine + Urea (R00551, EC 3.5.3.1). Catalysed by arginase: ARG2 (113908714), ARG1 (113927431).

Reaction sequence 40
1. IMP <=> Xanthosine 5'-phosphate. IMP + NAD+ + H2O <=> Xanthosine 5'-phosphate + NADH + H+ (R01130, EC 1.1.1.205). Catalysed by IMP dehydrogenase: IMPDH1 (113911819), IMPDH2 (113916678).
2. Xanthosine 5'-phosphate <=> GMP. ATP + Xanthosine 5'-phosphate + Ammonia <=> AMP + Diphosphate + GMP (R01230, EC 6.3.5.2). Catalysed by GMP synthase (glutamine-hydrolysing): GMPS (113917814). Alternatively: ATP + Xanthosine 5'-phosphate + L-Glutamine + H2O <=> AMP + Diphosphate + GMP + L-Glutamate (R01231, EC 6.3.5.2). Catalysed by GMP synthase (glutamine-hydrolysing): GMPS.
3. GMP <=> GDP. ATP + GMP <=> ADP + GDP (R00332, EC 2.7.4.8). Catalysed by guanylate kinase: GUK1 (113938930).
4. GDP <=> GTP. ATP + GDP <=> ADP + GTP (R00330, EC 2.7.4.6). Catalysed by nucleoside-diphosphate kinase: NME6, NME7, NME4, NME3, 113937418, 113939761, NME1; adenylate/nucleoside-diphosphate kinase: AK9.

Reaction sequence 41
1. UMP <=> UDP. ATP + UMP <=> ADP + UDP (R00158, EC 2.7.4.14). Catalysed by UMP-CMP kinase: 113911127, CMPK1 (113911527); UMP-CMP kinase 2, mitochondrial: CMPK2 (113938229).
2. UDP <=> UTP. ATP + UDP <=> ADP + UTP (R00156, EC 2.7.4.6). Catalysed by nucleoside-diphosphate kinase: NME6, NME7, NME4, NME3, 113937418, 113939761, NME1; adenylate/nucleoside-diphosphate kinase: AK9.
3. UTP <=> CTP. ATP + UTP + Ammonia <=> ADP + Orthophosphate + CTP (R00571, EC 6.3.4.2). Catalysed by CTP synthase: CTPS1 (113907952), CTPS2 (113931330). Alternatively: ATP + UTP + L-Glutamine + H2O <=> ADP + Orthophosphate + CTP + L-Glutamate (R00573, EC 6.3.4.2). Catalysed by CTP synthase: CTPS1, CTPS2.
4. CTP <=> CDP. ATP + CDP <=> ADP + CTP (R00570, EC 2.7.4.6). Catalysed by nucleoside-diphosphate kinase: NME6, NME7, NME4, NME3, 113937418, 113939761, NME1; adenylate/nucleoside-diphosphate kinase: AK9.

Reaction sequence 42
1. Tetrahydrofolate <=> 5,10-Methylenetetrahydrofolate. 5,10-Methylenetetrahydrofolate + Glycine + H2O <=> Tetrahydrofolate + L-Serine (R00945, EC 2.1.2.1). Catalysed by glycine hydroxymethyltransferase: SHMT1 (113908024), 113914494, SHMT2 (113921915).
2. 5,10-Methylenetetrahydrofolate <=> 5,10-Methenyltetrahydrofolate. 5,10-Methylenetetrahydrofolate + NADP+ <=> 5,10-Methenyltetrahydrofolate + NADPH (R01220, EC 1.5.1.5). Catalysed by methylenetetrahydrofolate dehydrogenase (NADP+) / methenyltetrahydrofolate cyclohydrolase / formyltetrahydrofolate synthetase: MTHFD1 (113909448). Alternatively: 5,10-Methylenetetrahydrofolate + NAD+ <=> 5,10-Methenyltetrahydrofolate + NADH (R01218, EC 1.5.1.15). Catalysed by methylenetetrahydrofolate dehydrogenase(NAD+) / 5,10-methenyltetrahydrofolate cyclohydrolase: MTHFD2L (113925939), MTHFD2 (113937926).
3. 5,10-Methenyltetrahydrofolate <=> 10-Formyltetrahydrofolate. 5,10-Methenyltetrahydrofolate + H2O <=> 10-Formyltetrahydrofolate + H+ (R01655, EC 3.5.4.9). Catalysed by methylenetetrahydrofolate dehydrogenase (NADP+) / methenyltetrahydrofolate cyclohydrolase / formyltetrahydrofolate synthetase: MTHFD1; methylenetetrahydrofolate dehydrogenase(NAD+) / 5,10-methenyltetrahydrofolate cyclohydrolase: MTHFD2L, MTHFD2.
4. 10-Formyltetrahydrofolate <=> Tetrahydrofolate. Tetrahydrofolate + Formate + ATP <=> ADP + Orthophosphate + 10-Formyltetrahydrofolate (R00943, EC 6.3.4.3). Catalysed by methylenetetrahydrofolate dehydrogenase (NADP+) / methenyltetrahydrofolate cyclohydrolase / formyltetrahydrofolate synthetase: MTHFD1; monofunctional C1-tetrahydrofolate synthase, mitochondrial: MTHFD1L (113927029), 113935598.

Reaction sequence 43
1. L-Tyrosine <=> 3,4-Dihydroxy-L-phenylalanine. L-Tyrosine + Oxygen <=> 3,4-Dihydroxy-L-phenylalanine + H2O (R00731, EC 1.14.18.1). Catalysed by tyrosinase: TYR (113914930). Alternatively: Tetrahydrobiopterin + L-Tyrosine + Oxygen <=> 3,4-Dihydroxy-L-phenylalanine + Dihydrobiopterin + H2O (R01815, EC 1.14.16.2). Catalysed by tyrosine 3-monooxygenase: TH (113914758).
2. 3,4-Dihydroxy-L-phenylalanine <=> Dopamine. 3,4-Dihydroxy-L-phenylalanine <=> Dopamine + CO2 (R02080, EC 4.1.1.28). Catalysed by aromatic-L-amino-acid/L-tryptophan decarboxylase: DDC (113911493).
3. Dopamine <=> L-Noradrenaline. Dopamine + 2 Ascorbate + Oxygen <=> L-Noradrenaline + 2 Monodehydroascorbate + H2O (R02535, EC 1.14.17.1). Catalysed by dopamine beta-monooxygenase: DBH (113934884).
4. L-Noradrenaline <=> L-Adrenaline. S-Adenosyl-L-methionine + L-Noradrenaline <=> S-Adenosyl-L-homocysteine + L-Adrenaline (R02533, EC 2.1.1.28). Catalysed by phenylethanolamine N-methyltransferase: PNMT (113907960).

Reaction sequence 44
1. Pantothenate <=> D-4'-Phosphopantothenate. ATP + Pantothenate <=> ADP + D-4'-Phosphopantothenate (R03018, EC 2.7.1.33). Catalysed by type II pantothenate kinase: PANK1 (113923181), PANK3 (113929814), PANK2 (113938578).
2. D-4'-Phosphopantothenate <=> (R)-4'-Phosphopantothenoyl-L-cysteine. ATP + D-4'-Phosphopantothenate + L-Cysteine <=> AMP + Diphosphate + (R)-4'-Phosphopantothenoyl-L-cysteine (R04230, EC 6.3.2.51). Catalysed by phosphopantothenate---cysteine ligase (ATP): PPCS (113910250).
3. (R)-4'-Phosphopantothenoyl-L-cysteine <=> Pantetheine 4'-phosphate. (R)-4'-Phosphopantothenoyl-L-cysteine <=> Pantetheine 4'-phosphate + CO2 (R03269, EC 4.1.1.36). Catalysed by phosphopantothenoylcysteine decarboxylase: PPCDC (113910354).
4. Pantetheine 4'-phosphate <=> Dephospho-CoA. ATP + Pantetheine 4'-phosphate <=> Diphosphate + Dephospho-CoA (R03035, EC 2.7.7.3). Catalysed by phosphopantetheine adenylyltransferase / dephospho-CoA kinase: 113912972, COASY (113939596).
5. Dephospho-CoA <=> CoA. ATP + Dephospho-CoA <=> ADP + CoA (R00130, EC 2.7.1.24). Catalysed by phosphopantetheine adenylyltransferase / dephospho-CoA kinase: 113912972, COASY.

Reaction sequence 45
1. Palmitoyl-CoA <=> 3-Dehydrosphinganine. Palmitoyl-CoA + L-Serine <=> 3-Dehydrosphinganine + CoA + CO2 (R01281, EC 2.3.1.50). Catalysed by serine palmitoyltransferase: SPTLC2 (113908970), SPTLC1 (113934472), SPTLC3 (113938730).
2. 3-Dehydrosphinganine <=> Sphinganine. Sphinganine + NADP+ <=> 3-Dehydrosphinganine + NADPH + H+ (R02978, EC 1.1.1.102). Catalysed by 3-dehydrosphinganine reductase: KDSR (113912599).
3. Sphinganine <=> Dihydroceramide. Acyl-CoA + Sphinganine <=> CoA + Dihydroceramide (R06517, EC 2.3.1.291, 2.3.1.297, 2.3.1.298, 2.3.1.299). Catalysed by sphingoid base N-stearoyltransferase: CERS1 (113917394); sphingoid base N-palmitoyltransferase: CERS6 (113919738), CERS5 (113922517); very-long-chain ceramide synthase: CERS4 (113916940), CERS2 (113925261); very-long-chain ceramide synthase / ultra-long-chain ceramide synthase: CERS3 (113909841).
4. Dihydroceramide <=> N-Acylsphingosine. Dihydroceramide + 2 Ferrocytochrome b5 + Oxygen + 2 H+ <=> N-Acylsphingosine + 2 Ferricytochrome b5 + 2 H2O (R06519, EC 1.14.19.17). Catalysed by sphingolipid 4-desaturase/C4-monooxygenase: DEGS2 (113908873), 113930429, DEGS1 (113933334).
5. N-Acylsphingosine <=> Sphingosine. N-Acylsphingosine + H2O <=> Fatty acid + Sphingosine (R01494, EC 3.5.1.23). Catalysed by alkaline ceramidase: ACER1 (113915786), ACER2 (113934379); acid ceramidase: ASAH1 (113925026); neutral ceramidase: ASAH2 (113920763).

Reaction sequence 46
1. (Glc)3 (GlcNAc)2 (Man)9 (Asn)1 <=> (Glc)2 (GlcNAc)2 (Man)9 (Asn)1. H2O + G00009 <=> beta-D-Glucose + G00171 (R05979, EC 3.2.1.106). Catalysed by mannosyl-oligosaccharide glucosidase: MOGS (113937508).
2. (Glc)2 (GlcNAc)2 (Man)9 (Asn)1 <=> (Glc)1 (GlcNAc)2 (Man)9 (Asn)1. H2O + G00171 <=> D-Glucose + G00010 (R05980, EC 3.2.1.207). Catalysed by mannosyl-oligosaccharide alpha-1,3-glucosidase: GANAB (113913874).
3. (Glc)1 (GlcNAc)2 (Man)9 (Asn)1 <=> (GlcNAc)2 (Man)9 (Asn)1. H2O + G00010 <=> D-Glucose + G00011 (R05981, EC 3.2.1.207). Catalysed by mannosyl-oligosaccharide alpha-1,3-glucosidase: GANAB.
4. (GlcNAc)2 (Man)9 (Asn)1 <=> (GlcNAc)2 (Man)8 (Asn)1. H2O + G00011 <=> D-Mannose + G10694 (R06722, EC 3.2.1.209). Catalysed by endoplasmic reticulum Man9GlcNAc2 1,2-alpha-mannosidase: 113934586, 113934587.
5. (GlcNAc)2 (Man)8 (Asn)1 <=> (GlcNAc)2 (Man)5 (Asn)1. G10694 + 3 H2O <=> G00012 + 3 D-Mannose (R12479, EC 3.2.1.113). Catalysed by mannosyl-oligosaccharide alpha-1,2-mannosidase: MAN1C1 (113923427), MAN1A2 (113924851), MAN1A1 (113926414).

Reaction sequence 47 (genes listed for only part of it)
1. Keratan sulfate <=> (Gal)2 (GlcNAc)2 (S)3. Reaction R07805. No gene is listed for this step.
2. (Gal)2 (GlcNAc)2 (S)3 <=> (Gal)2 (GlcNAc)2 (S)2. G01945 + H2O <=> G01977 + Sulfate (R07806, EC 3.1.6.4). Catalysed by N-acetylgalactosamine-6-sulfatase: GALNS (113935705).
3. (Gal)2 (GlcNAc)2 (S)2 <=> (Gal)1 (GlcNAc)2 (S)2. G01977 + H2O <=> G13073 + D-Galactose (R07807, EC 3.2.1.23). Catalysed by beta-galactosidase: GLB1 (113916604).
4. (Gal)1 (GlcNAc)2 (S)2 <=> (Gal)1 (GlcNAc)2 (S)1. G13073 + H2O <=> G13074 + Sulfate (R07808, EC 3.1.6.14). Catalysed by N-acetylglucosamine-6-sulfatase: GNS.
5. (Gal)1 (GlcNAc)2 (S)1 <=> (Gal)1 (GlcNAc)1 (S)1. G13074 + H2O <=> G01391 + N-Acetyl-D-glucosamine (R07809, EC 3.2.1.52). Catalysed by hexosaminidase: HEXA (113909532), HEXB (113928544).
- Alternative to steps 4-5: (Gal)1 (GlcNAc)2 (S)2 <=> (Gal)1 (GlcNAc)1 (S)1. G13073 + H2O <=> G01391 + N-Acetyl-D-glucosamine 6-sulfate (R07810, EC 3.2.1.52). Catalysed by hexosaminidase: HEXA, HEXB.

Reaction sequence 48
1. GTP <=> (8S)-3',8-Cyclo-7,8-dihydroguanosine 5'-triphosphate. GTP + S-Adenosyl-L-methionine + Reduced acceptor <=> (8S)-3',8-Cyclo-7,8-dihydroguanosine 5'-triphosphate + 5'-Deoxyadenosine + L-Methionine + Acceptor (R09394, EC 4.1.99.22). Catalysed by GTP 3',8-cyclase / cyclic pyranopterin monophosphate synthase: MOCS1 (113926462).
2. (8S)-3',8-Cyclo-7,8-dihydroguanosine 5'-triphosphate <=> Precursor Z. (8S)-3',8-Cyclo-7,8-dihydroguanosine 5'-triphosphate + H2O <=> Precursor Z + Diphosphate (R11372, EC 4.6.1.17). Catalysed by GTP 3',8-cyclase / cyclic pyranopterin monophosphate synthase: MOCS1.

Name of this pathway: Metabolic pathways - Zalophus californianus (California sea lion)
KEGG pathway zca01100
